# Biosynthesis of secondary metabolites - Cucurbita maxima (winter squash) (part 2 of 5)
KEGG pathway cmax01110
Organism: Cucurbita maxima (winter squash) (Eukaryotes > Plants > Eudicots > Cucumber family)
The steps and any description are KEGG's general ones. This genome's genes are matched to them by orthology.

Riboflavin biosynthesis, plants and bacteria, GTP => riboflavin/FMN/FAD (module M00125, complete in this genome)
6. 5-Amino-6-(1-D-ribitylamino)uracil + L-3,4-Dihydroxybutan-2-one 4-phosphate <=> 6,7-Dimethyl-8-(D-ribityl)lumazine. 5-Amino-6-(1-D-ribitylamino)uracil + L-3,4-Dihydroxybutan-2-one 4-phosphate <=> 6,7-Dimethyl-8-(D-ribityl)lumazine + 2 H2O + Orthophosphate (R04457, EC 2.5.1.78). Catalysed by 6,7-dimethyl-8-ribityllumazine synthase: 111492217, 111496605.
7. 6,7-Dimethyl-8-(D-ribityl)lumazine <=> Riboflavin. 2 6,7-Dimethyl-8-(D-ribityl)lumazine <=> Riboflavin + 5-Amino-6-(1-D-ribitylamino)uracil (R00066, EC 2.5.1.9). Catalysed by riboflavin synthase: 111469618, 111483877.
8. Riboflavin <=> FMN. ATP + Riboflavin <=> ADP + FMN (R00549, EC 2.7.1.26). Catalysed by riboflavin kinase / FMN hydrolase: 111486111, 111495153.
9. FMN <=> FAD. ATP + FMN <=> Diphosphate + FAD (R00161, EC 2.7.7.2). Catalysed by FAD synthetase: 111493664.

C5 isoprenoid biosynthesis, non-mevalonate pathway (module M00096, complete in this genome)
1. D-Glyceraldehyde 3-phosphate + Pyruvate <=> 1-Deoxy-D-xylulose 5-phosphate. Pyruvate + D-Glyceraldehyde 3-phosphate <=> 1-Deoxy-D-xylulose 5-phosphate + CO2 (R05636, EC 2.2.1.7). Catalysed by 1-deoxy-D-xylulose-5-phosphate synthase: 111472028, 111483112, 111494847, 111496153, 111499152.
2. 1-Deoxy-D-xylulose 5-phosphate <=> 2-C-Methyl-D-erythritol 4-phosphate. 2-C-Methyl-D-erythritol 4-phosphate + NADP+ <=> 1-Deoxy-D-xylulose 5-phosphate + NADPH + H+ (R05688, EC 1.1.1.267). Catalysed by 1-deoxy-D-xylulose-5-phosphate reductoisomerase: 111485635.
3. 2-C-Methyl-D-erythritol 4-phosphate <=> 4-(Cytidine 5'-diphospho)-2-C-methyl-D-erythritol. 2-C-Methyl-D-erythritol 4-phosphate + CTP <=> 4-(Cytidine 5'-diphospho)-2-C-methyl-D-erythritol + Diphosphate (R05633, EC 2.7.7.60). Catalysed by 2-C-methyl-D-erythritol 4-phosphate cytidylyltransferase: 111483126.
4. 4-(Cytidine 5'-diphospho)-2-C-methyl-D-erythritol <=> 2-Phospho-4-(cytidine 5'-diphospho)-2-C-methyl-D-erythritol. 4-(Cytidine 5'-diphospho)-2-C-methyl-D-erythritol + ATP <=> 2-Phospho-4-(cytidine 5'-diphospho)-2-C-methyl-D-erythritol + ADP (R05634, EC 2.7.1.148). Catalysed by 4-diphosphocytidyl-2-C-methyl-D-erythritol kinase: 111467031, 111485475.
5. 2-Phospho-4-(cytidine 5'-diphospho)-2-C-methyl-D-erythritol <=> 2-C-Methyl-D-erythritol 2,4-cyclodiphosphate. 2-Phospho-4-(cytidine 5'-diphospho)-2-C-methyl-D-erythritol <=> 2-C-Methyl-D-erythritol 2,4-cyclodiphosphate + CMP (R05637, EC 4.6.1.12). Catalysed by 2-C-methyl-D-erythritol 2,4-cyclodiphosphate synthase: 111481338.
6. 2-C-Methyl-D-erythritol 2,4-cyclodiphosphate <=> 1-Hydroxy-2-methyl-2-butenyl 4-diphosphate. 2-C-Methyl-D-erythritol 2,4-cyclodiphosphate + 2 Reduced ferredoxin <=> 1-Hydroxy-2-methyl-2-butenyl 4-diphosphate + H2O + 2 Oxidized ferredoxin (R08689, EC 1.17.7.1). Catalysed by (E)-4-hydroxy-3-methylbut-2-enyl-diphosphate synthase: 111469429, 111493449. Alternatively: 1-Hydroxy-2-methyl-2-butenyl 4-diphosphate + H2O + Oxidized flavodoxin <=> 2-C-Methyl-D-erythritol 2,4-cyclodiphosphate + Reduced flavodoxin (R10859, EC 1.17.7.3). Catalysed by (E)-4-hydroxy-3-methylbut-2-enyl-diphosphate synthase: 111469429, 111493449.
7. 1-Hydroxy-2-methyl-2-butenyl 4-diphosphate <=> Isopentenyl diphosphate. 1-Hydroxy-2-methyl-2-butenyl 4-diphosphate + 2 Reduced ferredoxin + 2 H+ <=> Isopentenyl diphosphate + 2 Oxidized ferredoxin + H2O (R05884, EC 1.17.7.4). Catalysed by 4-hydroxy-3-methylbut-2-en-1-yl diphosphate reductase: 111470927, 111484238.
8. Isopentenyl diphosphate <=> Dimethylallyl diphosphate (R01123, EC 5.3.3.2). Catalysed by isopentenyl-diphosphate Delta-isomerase: 111485818, 111492033, 111498624.

Lysine biosynthesis, DAP aminotransferase pathway, aspartate => lysine (module M00527, complete in this genome)
1. L-Aspartate <=> 4-Phospho-L-aspartate. ATP + L-Aspartate <=> ADP + 4-Phospho-L-aspartate (R00480, EC 2.7.2.4). Catalysed by aspartate kinase: 111487804, 111488972; bifunctional aspartokinase / homoserine dehydrogenase 1: 111472020.
2. 4-Phospho-L-aspartate <=> L-Aspartate 4-semialdehyde. L-Aspartate 4-semialdehyde + Orthophosphate + NADP+ <=> 4-Phospho-L-aspartate + NADPH + H+ (R02291, EC 1.2.1.11). Catalysed by aspartate-semialdehyde dehydrogenase: 111487985, 111491326.
3. L-Aspartate 4-semialdehyde <=> (2S,4S)-4-Hydroxy-2,3,4,5-tetrahydrodipicolinate. L-Aspartate 4-semialdehyde + Pyruvate <=> (2S,4S)-4-Hydroxy-2,3,4,5-tetrahydrodipicolinate + H2O (R10147, EC 4.3.3.7). Catalysed by 4-hydroxy-tetrahydrodipicolinate synthase: 111472744, 111475094, 111475099, 111479730.
4. (2S,4S)-4-Hydroxy-2,3,4,5-tetrahydrodipicolinate <=> 2,3,4,5-Tetrahydrodipicolinate. 2,3,4,5-Tetrahydrodipicolinate + NAD+ + H2O <=> (2S,4S)-4-Hydroxy-2,3,4,5-tetrahydrodipicolinate + NADH + H+ (R04198, EC 1.17.1.8). Catalysed by 4-hydroxy-tetrahydrodipicolinate reductase: 111471441. Alternatively: 2,3,4,5-Tetrahydrodipicolinate + NADP+ + H2O <=> (2S,4S)-4-Hydroxy-2,3,4,5-tetrahydrodipicolinate + NADPH + H+ (R04199, EC 1.17.1.8). Catalysed by 4-hydroxy-tetrahydrodipicolinate reductase: 111471441.
5. 2,3,4,5-Tetrahydrodipicolinate <=> LL-2,6-Diaminoheptanedioate. LL-2,6-Diaminoheptanedioate + 2-Oxoglutarate <=> 2,3,4,5-Tetrahydrodipicolinate + L-Glutamate + H2O (R07613, EC 2.6.1.83). Catalysed by LL-diaminopimelate aminotransferase: 111482976, 111484216, 111489291.
6. LL-2,6-Diaminoheptanedioate <=> meso-2,6-Diaminoheptanedioate (R02735, EC 5.1.1.7). Catalysed by diaminopimelate epimerase: 111471255, 111477617.
7. meso-2,6-Diaminoheptanedioate <=> L-Lysine. meso-2,6-Diaminoheptanedioate <=> L-Lysine + CO2 (R00451, EC 4.1.1.20). Catalysed by diaminopimelate decarboxylase: 111484230.

Ascorbate biosynthesis, plants, fructose-6P => ascorbate (module M00114, complete in this genome)
1. D-Fructose 6-phosphate <=> D-Mannose 6-phosphate. D-Mannose 6-phosphate <=> D-Fructose 6-phosphate (R00772, EC 5.3.1.8). Catalysed by mannose-6-phosphate isomerase: 111470445, 111482189, 111489838, 111492565.
2. D-Mannose 6-phosphate <=> D-Mannose 1-phosphate (R01818, EC 5.4.2.8). Catalysed by phosphomannomutase: 111494190.
3. D-Mannose 1-phosphate <=> GDP-mannose. GTP + D-Mannose 1-phosphate <=> Diphosphate + GDP-mannose (R00885, EC 2.7.7.13). Catalysed by mannose-1-phosphate guanylyltransferase: 111469728, 111482303, 111485638, 111487662, 111488921.
4. GDP-mannose <=> GDP-L-galactose (R00889, EC 5.1.3.18). Catalysed by GDP-D-mannose 3', 5'-epimerase: 111465572, 111493789.
5. GDP-L-galactose <=> beta-L-Galactose 1-phosphate. GDP-L-galactose + D-Mannose 1-phosphate <=> beta-L-Galactose 1-phosphate + GDP-mannose (R07678, EC 2.7.7.69). Catalysed by GDP-L-galactose phosphorylase: 111476994, 111480581, 111495334.
6. beta-L-Galactose 1-phosphate <=> L-Galactose. beta-L-Galactose 1-phosphate + H2O <=> L-Galactose + Orthophosphate (R07674, EC 3.1.3.93). Catalysed by inositol-phosphate phosphatase / L-galactose 1-phosphate phosphatase: 111466554, 111478849, 111495495; inositol-phosphate phosphatase / L-galactose 1-phosphate phosphatase / histidinol-phosphatase: 111484263.
7. L-Galactose <=> L-Galactono-1,4-lactone. L-Galactose + NAD+ <=> L-Galactono-1,4-lactone + NADH + H+ (R07675, EC 1.1.1.316). Catalysed by L-galactose dehydrogenase: 111471025.
8. L-Galactono-1,4-lactone <=> Ascorbate. L-Galactono-1,4-lactone + 2 Ferricytochrome c <=> Ascorbate + 2 Ferrocytochrome c + 2 H+ (R00640, EC 1.3.2.3). Catalysed by L-galactono-1,4-lactone dehydrogenase: 111465966.

Gibberellin A12 biosynthesis, plants, GAPP => GA12 (module M00927, complete in this genome)
1. Geranylgeranyl diphosphate <=> ent-Copalyl diphosphate (R02068, EC 5.5.1.13). Catalysed by ent-copalyl diphosphate synthase: 111466926, 111491077.
2. ent-Copalyl diphosphate <=> ent-Kaurene. ent-Copalyl diphosphate <=> ent-Kaurene + Diphosphate (R05092, EC 4.2.3.19). Catalysed by ent-kaurene synthase: 111468079.
3. ent-Kaurene <=> Kaur-16-en-18-ol. ent-Kaurene + [Reduced NADPH---hemoprotein reductase] + Oxygen <=> Kaur-16-en-18-ol + [Oxidized NADPH---hemoprotein reductase] + H2O (R06291, EC 1.14.14.86). Catalysed by ent-kaurene oxidase: 111476578, 111481118.
4. Kaur-16-en-18-ol <=> Kaur-16-en-18-al. Kaur-16-en-18-ol + [Reduced NADPH---hemoprotein reductase] + Oxygen <=> Kaur-16-en-18-al + [Oxidized NADPH---hemoprotein reductase] + 2 H2O (R06292, EC 1.14.14.86). Catalysed by ent-kaurene oxidase: 111476578, 111481118.
5. Kaur-16-en-18-al <=> Kaur-16-en-18-oic acid. Kaur-16-en-18-al + [Reduced NADPH---hemoprotein reductase] + Oxygen <=> Kaur-16-en-18-oic acid + [Oxidized NADPH---hemoprotein reductase] + H2O (R06293, EC 1.14.14.86). Catalysed by ent-kaurene oxidase: 111476578, 111481118.
6. Kaur-16-en-18-oic acid <=> ent-7alpha-Hydroxykaur-16-en-19-oic acid. Kaur-16-en-18-oic acid + [Reduced NADPH---hemoprotein reductase] + Oxygen <=> ent-7alpha-Hydroxykaur-16-en-19-oic acid + [Oxidized NADPH---hemoprotein reductase] + H2O (R06294, EC 1.14.14.107). Catalysed by ent-kaurenoic acid monooxygenase: 111479695, 111494707.
7. ent-7alpha-Hydroxykaur-16-en-19-oic acid <=> Gibberellin A12 aldehyde. ent-7alpha-Hydroxykaur-16-en-19-oic acid + [Reduced NADPH---hemoprotein reductase] + Oxygen <=> Gibberellin A12 aldehyde + [Oxidized NADPH---hemoprotein reductase] + 2 H2O (R06295, EC 1.14.14.107). Catalysed by ent-kaurenoic acid monooxygenase: 111479695, 111494707.
8. Gibberellin A12 aldehyde <=> Gibberellin A12. Gibberellin A12 aldehyde + [Reduced NADPH---hemoprotein reductase] + Oxygen <=> Gibberellin A12 + [Oxidized NADPH---hemoprotein reductase] + H2O (R06297, EC 1.14.14.107). Catalysed by ent-kaurenoic acid monooxygenase: 111479695, 111494707.

Gibberellin A4/A1 biosynthesis, plants, GA12/GA53 => GA4/GA1 (module M00928, complete in this genome)
1. Gibberellin A12 <=> Gibberellin A15 open lactone. Gibberellin A12 + 2-Oxoglutarate + Oxygen <=> Gibberellin A15 open lactone + Succinate + CO2 (R06322, EC 1.14.11.12). Catalysed by gibberellin-44 dioxygenase: 111467371, 111467570, 111467571, 111467572, 111469145, 111478538, 111482738, 111489390, 111491578, 111497429, 111499029.
2. Gibberellin A15 open lactone <=> Gibberellin A24. Gibberellin A15 open lactone + 2-Oxoglutarate + Oxygen <=> Gibberellin A24 + Succinate + CO2 + H2O (R06323, EC 1.14.11.12). Catalysed by gibberellin-44 dioxygenase: 111467371, 111467570, 111467571, 111467572, 111469145, 111478538, 111482738, 111489390, 111491578, 111497429, 111499029.
3. Gibberellin A24 <=> Gibberellin A9. Gibberellin A24 <=> Gibberellin A9 + CO2 (R06326, EC 1.14.11.12). Catalysed by gibberellin-44 dioxygenase: 111467371, 111467570, 111467571, 111467572, 111469145, 111478538, 111482738, 111489390, 111491578, 111497429, 111499029.
4. Gibberellin A9 <=> Gibberellin A4. Gibberellin A9 + 2-Oxoglutarate + Oxygen <=> Gibberellin A4 + Succinate + CO2 (R06336, EC 1.14.11.15). Catalysed by gibberellin 3beta-dioxygenase: 111488142, 111492344, 111492346, 111492350, 111492352, 111492353, 111492355, 111492356, 111496619, 111497584.
5. New starting compound: Gibberellin A53 <=> Gibberellin A44 diacid. Gibberellin A53 + 2-Oxoglutarate + Oxygen <=> Gibberellin A44 diacid + Succinate + CO2 (R05097, EC 1.14.11.12). Catalysed by gibberellin-44 dioxygenase: 111467371, 111467570, 111467571, 111467572, 111469145, 111478538, 111482738, 111489390, 111491578, 111497429, 111499029.
6. Gibberellin A44 diacid <=> Gibberellin A19. Gibberellin A44 diacid + 2-Oxoglutarate + Oxygen <=> Gibberellin A19 + Succinate + CO2 + H2O (R03806, EC 1.14.11.12). Catalysed by gibberellin-44 dioxygenase: 111467371, 111467570, 111467571, 111467572, 111469145, 111478538, 111482738, 111489390, 111491578, 111497429, 111499029.
7. Gibberellin A19 <=> Gibberellin A20. Gibberellin A19 + 2 2-Oxoglutarate + 2 Oxygen <=> Gibberellin A20 + 3 CO2 + 2 Succinate + H2O (R03807, EC 1.14.11.12). Catalysed by gibberellin-44 dioxygenase: 111467371, 111467570, 111467571, 111467572, 111469145, 111478538, 111482738, 111489390, 111491578, 111497429, 111499029.
8. Gibberellin A20 <=> Gibberellin A1. Gibberellin A20 + 2-Oxoglutarate + Oxygen <=> Gibberellin A1 + Succinate + CO2 (R03009, EC 1.14.11.15). Catalysed by gibberellin 3beta-dioxygenase: 111488142, 111492344, 111492346, 111492350, 111492352, 111492353, 111492355, 111492356, 111496619, 111497584.

Shikimate pathway, phosphoenolpyruvate + erythrose-4P => chorismate (module M00022, complete in this genome)
1. Phosphoenolpyruvate + D-Erythrose 4-phosphate <=> 2-Dehydro-3-deoxy-D-arabino-heptonate 7-phosphate. Phosphoenolpyruvate + D-Erythrose 4-phosphate + H2O <=> 2-Dehydro-3-deoxy-D-arabino-heptonate 7-phosphate + Orthophosphate (R01826, EC 2.5.1.54). Catalysed by 3-deoxy-7-phosphoheptulonate synthase: 111478433, 111485990, 111496497, 111496802, 111498388.
2. 2-Dehydro-3-deoxy-D-arabino-heptonate 7-phosphate <=> 3-Dehydroquinate. 2-Dehydro-3-deoxy-D-arabino-heptonate 7-phosphate <=> 3-Dehydroquinate + Orthophosphate (R03083, EC 4.2.3.4). Catalysed by 3-dehydroquinate synthase: 111465177.
3. 3-Dehydroquinate <=> 3-Dehydroshikimate. 3-Dehydroquinate <=> 3-Dehydroshikimate + H2O (R03084, EC 4.2.1.10). Catalysed by 3-dehydroquinate dehydratase / shikimate dehydrogenase: 111477786, 111499937.
4. 3-Dehydroshikimate <=> Shikimate. Shikimate + NADP+ <=> 3-Dehydroshikimate + NADPH + H+ (R02413, EC 1.1.1.25). Catalysed by 3-dehydroquinate dehydratase / shikimate dehydrogenase: 111477786, 111499937.
5. Shikimate <=> Shikimate 3-phosphate. ATP + Shikimate <=> ADP + Shikimate 3-phosphate (R02412, EC 2.7.1.71). Catalysed by shikimate kinase: 111470366, 111478085, 111497498, 111499514.
6. Shikimate 3-phosphate <=> 5-O-(1-Carboxyvinyl)-3-phosphoshikimate. Phosphoenolpyruvate + Shikimate 3-phosphate <=> Orthophosphate + 5-O-(1-Carboxyvinyl)-3-phosphoshikimate (R03460, EC 2.5.1.19). Catalysed by 3-phosphoshikimate 1-carboxyvinyltransferase: 111472720, 111479690.
7. 5-O-(1-Carboxyvinyl)-3-phosphoshikimate <=> Chorismate. 5-O-(1-Carboxyvinyl)-3-phosphoshikimate <=> Chorismate + Orthophosphate (R01714, EC 4.2.3.5). Catalysed by chorismate synthase: 111487241, 111488924.

Castasterone biosynthesis, plants, campesterol => castasterone (module M00371, complete in this genome)
1. Campesterol <=> 22alpha-Hydroxy-campesterol. Campesterol + Oxygen + [Reduced NADPH---hemoprotein reductase] <=> 22alpha-Hydroxy-campesterol + [Oxidized NADPH---hemoprotein reductase] + H2O (R07445, EC 1.14.14.178). Catalysed by steroid 22S-hydroxylase: 111479953; steroid 22S-hydroxylase: 111487092.
2. 22alpha-Hydroxy-campesterol <=> (22S)-22-Hydroxycampest-4-en-3-one. 22alpha-Hydroxy-campesterol + [Reduced NADPH---hemoprotein reductase] + Oxygen <=> (22S)-22-Hydroxycampest-4-en-3-one + [Oxidized NADPH---hemoprotein reductase] + 2 H2O (R07446, EC 1.14.19.79). Catalysed by 3beta,22alpha-dihydroxysteroid 3-dehydrogenase: 111484767, 111490939.
3. (22S)-22-Hydroxycampest-4-en-3-one <=> 22alpha-Hydroxy-5alpha-campestan-3-one. (22S)-22-Hydroxycampest-4-en-3-one + NADPH + H+ <=> 22alpha-Hydroxy-5alpha-campestan-3-one + NADP+ (R07447, EC 1.3.1.22). Catalysed by steroid 5-alpha-reductase: 111481932.
4. 22alpha-Hydroxy-5alpha-campestan-3-one <=> 3-Dehydro-6-deoxoteasterone. 22alpha-Hydroxy-5alpha-campestan-3-one + [Reduced NADPH---hemoprotein reductase] + Oxygen <=> 3-Dehydro-6-deoxoteasterone + [Oxidized NADPH---hemoprotein reductase] + H2O (R07791, EC 1.14.14.147). Catalysed by 3-epi-6-deoxocathasterone 23-monooxygenase: 111496682; 3-epi-6-deoxocathasterone 23-monooxygenase: 111479936.
5. 3-Dehydro-6-deoxoteasterone => 6-Deoxotyphasterol. Reaction R07473. No gene is listed for this step.
6. 6-Deoxotyphasterol <=> 6-Deoxocastasterone. 6-Deoxotyphasterol + NADPH + H+ + Oxygen <=> 6-Deoxocastasterone + NADP+ + H2O (R07474, EC 1.14.-.-). Catalysed by typhasterol/6-deoxotyphasterol 2alpha-hydroxylase: 111479921, 111492726, 111493302.
7. 6-Deoxocastasterone <=> 6alpha-Hydroxycastasterone. 6-Deoxocastasterone + Oxygen + [Reduced NADPH---hemoprotein reductase] <=> 6alpha-Hydroxycastasterone + H2O + [Oxidized NADPH---hemoprotein reductase] (R07450, EC 1.14.14.179). Catalysed by brassinosteroid 6-oxygenase: 111487713, 111489110.
8. 6alpha-Hydroxycastasterone <=> Castasterone. 6alpha-Hydroxycastasterone + Oxygen + [Reduced NADPH---hemoprotein reductase] <=> Castasterone + 2 H2O + [Oxidized NADPH---hemoprotein reductase] (R07451, EC 1.14.14.179). Catalysed by brassinosteroid 6-oxygenase: 111487713, 111489110.

C5 isoprenoid biosynthesis, mevalonate pathway (module M00095, complete in this genome)
1. Acetyl-CoA <=> Acetoacetyl-CoA. 2 Acetyl-CoA <=> CoA + Acetoacetyl-CoA (R00238, EC 2.3.1.16, 2.3.1.9). Catalysed by acetyl-CoA C-acetyltransferase: 111468204, 111471655, 111486473; acetyl-CoA acyltransferase 1: 111466838, 111479705, 111491083, 111499049.
2. Acetoacetyl-CoA + Acetyl-CoA <=> (S)-3-Hydroxy-3-methylglutaryl-CoA. (S)-3-Hydroxy-3-methylglutaryl-CoA + CoA <=> Acetyl-CoA + H2O + Acetoacetyl-CoA (R01978, EC 2.3.3.10). Catalysed by hydroxymethylglutaryl-CoA synthase: 111465024, 111498400.
3. (S)-3-Hydroxy-3-methylglutaryl-CoA <=> (R)-Mevalonate. (R)-Mevalonate + CoA + 2 NADP+ <=> (S)-3-Hydroxy-3-methylglutaryl-CoA + 2 NADPH + 2 H+ (R02082, EC 1.1.1.34). Catalysed by hydroxymethylglutaryl-CoA reductase (NADPH): 111468156, 111469777, 111483921, 111486441, 111493947.
4. (R)-Mevalonate <=> (R)-5-Phosphomevalonate. ATP + (R)-Mevalonate <=> ADP + (R)-5-Phosphomevalonate (R02245, EC 2.7.1.36). Catalysed by mevalonate kinase: 111465579, 111487302, 111493596.
5. (R)-5-Phosphomevalonate <=> (R)-5-Diphosphomevalonate. ATP + (R)-5-Phosphomevalonate <=> ADP + (R)-5-Diphosphomevalonate (R03245, EC 2.7.4.2). Catalysed by phosphomevalonate kinase: 111466832, 111498684.
6. (R)-5-Diphosphomevalonate <=> Isopentenyl diphosphate. ATP + (R)-5-Diphosphomevalonate <=> ADP + Orthophosphate + Isopentenyl diphosphate + CO2 (R01121, EC 4.1.1.33). Catalysed by diphosphomevalonate decarboxylase: 111467606, 111479145.
7. Isopentenyl diphosphate <=> Dimethylallyl diphosphate. Reaction R01123 (111485818, 111492033, 111498624), as in step 8 of module M00096.

Tryptophan biosynthesis, chorismate => tryptophan (module M00023, complete in this genome)
1. Chorismate <=> Anthranilate. Chorismate + Ammonia <=> Anthranilate + Pyruvate + H2O (R00985, EC 4.1.3.27). Catalysed by anthranilate synthase component I: 111489266, 111499669; anthranilate synthase component II: 111486873. Alternatively: Chorismate + L-Glutamine <=> Anthranilate + Pyruvate + L-Glutamate (R00986, EC 4.1.3.27). Catalysed by anthranilate synthase component I: 111489266, 111499669; anthranilate synthase component II: 111486873.
2. Anthranilate <=> N-(5-Phospho-D-ribosyl)anthranilate. N-(5-Phospho-D-ribosyl)anthranilate + Diphosphate <=> Anthranilate + 5-Phospho-alpha-D-ribose 1-diphosphate (R01073, EC 2.4.2.18). Catalysed by anthranilate phosphoribosyltransferase: 111495052.
3. N-(5-Phospho-D-ribosyl)anthranilate <=> 1-(2-Carboxyphenylamino)-1-deoxy-D-ribulose 5-phosphate (R03509, EC 5.3.1.24). Catalysed by phosphoribosylanthranilate isomerase: 111489606, 111491566.
4. 1-(2-Carboxyphenylamino)-1-deoxy-D-ribulose 5-phosphate <=> Indoleglycerol phosphate. 1-(2-Carboxyphenylamino)-1-deoxy-D-ribulose 5-phosphate <=> Indoleglycerol phosphate + CO2 + H2O (R03508, EC 4.1.1.48). Catalysed by indole-3-glycerol phosphate synthase: 111468203.
5. Indoleglycerol phosphate <=> L-Tryptophan. L-Serine + Indoleglycerol phosphate <=> L-Tryptophan + D-Glyceraldehyde 3-phosphate + H2O (R02722, EC 4.2.1.20). Catalysed by tryptophan synthase alpha chain: 111466992; tryptophan synthase beta chain: 111480575, 111490065; tryptophan synthase beta chain: 111489338.

Glyoxylate cycle (module M00012, complete in this genome)
1. Acetyl-CoA + Oxaloacetate <=> Citrate. Citrate + CoA <=> Acetyl-CoA + H2O + Oxaloacetate (R00351, EC 2.3.3.1). Catalysed by citrate synthase: 111469653, 111483841, 111488392, 111497935.
2. Citrate <=> cis-Aconitate. Citrate <=> cis-Aconitate + H2O (R01325, EC 4.2.1.3). Catalysed by aconitate hydratase: 111468105, 111477733, 111485932, 111497319.
3. cis-Aconitate <=> Isocitrate. Isocitrate <=> cis-Aconitate + H2O (R01900, EC 4.2.1.3). Catalysed by aconitate hydratase: 111468105, 111477733, 111485932, 111497319.
4. Isocitrate <=> Glyoxylate. Isocitrate <=> Succinate + Glyoxylate (R00479, EC 4.1.3.1). Catalysed by isocitrate/methylisocitrate lyase: 111469780, 111484071.
5. Acetyl-CoA + Glyoxylate <=> (S)-Malate. (S)-Malate + CoA <=> Acetyl-CoA + H2O + Glyoxylate (R00472, EC 2.3.3.9). Catalysed by malate synthase: 111495138.
6. (S)-Malate <=> Oxaloacetate. (S)-Malate + NAD+ <=> Oxaloacetate + NADH + H+ (R00342, EC 1.1.1.37). Catalysed by malate dehydrogenase: 111479208, 111494766, 111498914; malate dehydrogenase: 111471234, 111477593, 111480781, 111482765, 111484814, 111496925.

Threonine biosynthesis, aspartate => homoserine => threonine (module M00018, complete in this genome)
1. L-Aspartate <=> 4-Phospho-L-aspartate. Reaction R00480 (111487804, 111488972, 111472020), as in step 1 of module M00527.
2. 4-Phospho-L-aspartate <=> L-Aspartate 4-semialdehyde. Reaction R02291 (111487985, 111491326), as in step 2 of module M00527.
3. L-Aspartate 4-semialdehyde <=> L-Homoserine. L-Homoserine + NAD+ <=> L-Aspartate 4-semialdehyde + NADH + H+ (R01773, EC 1.1.1.3). Catalysed by bifunctional aspartokinase / homoserine dehydrogenase 1: 111472020. Alternatively: L-Homoserine + NADP+ <=> L-Aspartate 4-semialdehyde + NADPH + H+ (R01775, EC 1.1.1.3). Catalysed by bifunctional aspartokinase / homoserine dehydrogenase 1: 111472020.
4. L-Homoserine <=> O-Phospho-L-homoserine. ATP + L-Homoserine <=> ADP + O-Phospho-L-homoserine (R01771, EC 2.7.1.39). Catalysed by homoserine kinase: 111468223.
5. O-Phospho-L-homoserine <=> L-Threonine. O-Phospho-L-homoserine + H2O <=> L-Threonine + Orthophosphate (R01466, EC 4.2.3.1). Catalysed by threonine synthase: 111485156, 111488612, 111493658.

Flavanone biosynthesis, phenylalanine => naringenin (module M00137, complete in this genome)
1. L-Phenylalanine <=> trans-Cinnamate. Reaction R00697 (111466447, 111471134, 111471135, 111471136, 111471137, 111471138, 111471139, 111471140, 111477962, 111477963, 111483977, 111485128), as in step 1 of module M00039.
2. trans-Cinnamate <=> 4-Coumarate. Reaction R02253 (111465341, 111484465, 111491732, 111492592, 111499735), as in step 2 of module M00039.
3. 4-Coumarate <=> p-Coumaroyl-CoA. Reaction R01616 (111466396, 111466820, 111481607, 111482411, 111484944, 111488383, 111490339, 111492331, 111493060, 111493400, 111495139, 111497098, 111497965, 111497966), as in step 4 of module M00039.
4. p-Coumaroyl-CoA <=> Naringenin chalcone. p-Coumaroyl-CoA + 3 Malonyl-CoA <=> Naringenin chalcone + 4 CoA + 3 CO2 (R01613, EC 2.3.1.74). Catalysed by chalcone synthase: 111481906, 111481907, 111498981.
5. Naringenin chalcone <=> Naringenin. Naringenin <=> Naringenin chalcone (R02446, EC 5.5.1.6). Catalysed by chalcone isomerase: 111489046, 111489212.

Abscisic acid biosynthesis, plants, 9'-cis-neoxanthin/9-cis-violaxanthin => abscisic acid (module M00372, complete in this genome)
1. 9'-cis-Neoxanthin <=> Xanthoxin. 9'-cis-Neoxanthin + Oxygen <=> Xanthoxin + C25-Allenic-apo-aldehyde (R06952, EC 1.13.11.51). Catalysed by 9-cis-epoxycarotenoid dioxygenase: 111478741, 111479509, 111479551, 111483168, 111483246, 111495550, 111497274, 111499033.
2. New starting compound: 9-cis-Violaxanthin <=> Xanthoxin. 9-cis-Violaxanthin + Oxygen <=> Xanthoxin + C25-Epoxy-apo-aldehyde (R06953, EC 1.13.11.51). Catalysed by 9-cis-epoxycarotenoid dioxygenase: 111478741, 111479509, 111479551, 111483168, 111483246, 111495550, 111497274, 111499033.
3. Xanthoxin <=> Abscisic aldehyde. Xanthoxin + NAD+ <=> Abscisic aldehyde + NADH + H+ (R06954, EC 1.1.1.288). Catalysed by xanthoxin dehydrogenase: 111489670.
4. Abscisic aldehyde <=> Abscisate. Abscisic aldehyde + H2O + Oxygen <=> Abscisate + Hydrogen peroxide (R06957, EC 1.2.3.14). Catalysed by abscisic-aldehyde oxidase: 111490900, 111490901, 111490902, 111490903, 111490904.

Leucine biosynthesis, 2-oxoisovalerate => 2-oxoisocaproate (module M00432, complete in this genome)
1. 3-Methyl-2-oxobutanoic acid + Acetyl-CoA <=> alpha-Isopropylmalate. alpha-Isopropylmalate + CoA <=> Acetyl-CoA + 3-Methyl-2-oxobutanoic acid + H2O (R01213, EC 2.3.3.13). Catalysed by 2-isopropylmalate synthase: 111482524.
2. alpha-Isopropylmalate <=> (2R,3S)-3-Isopropylmalate. alpha-Isopropylmalate <=> 2-Isopropylmaleate + H2O (R03968, EC 4.2.1.33). Catalysed by 3-isopropylmalate/(R)-2-methylmalate dehydratase large subunit: 111471179; 3-isopropylmalate/(R)-2-methylmalate dehydratase small subunit: 111471515, 111491484. Then: (2R,3S)-3-Isopropylmalate <=> 2-Isopropylmaleate + H2O (R04001, EC 4.2.1.33). Catalysed by 3-isopropylmalate/(R)-2-methylmalate dehydratase large subunit: 111471179; 3-isopropylmalate/(R)-2-methylmalate dehydratase small subunit: 111471515, 111491484.
3. (2R,3S)-3-Isopropylmalate => 4-Methyl-2-oxopentanoate. (2R,3S)-3-Isopropylmalate + NAD+ <=> (2S)-2-Isopropyl-3-oxosuccinate + NADH + H+ (R04426, EC 1.1.1.85). Catalysed by 3-isopropylmalate dehydrogenase: 111493011. Then: 4-Methyl-2-oxopentanoate + CO2 <=> (2S)-2-Isopropyl-3-oxosuccinate (R01652). Non-enzymatic.

Lutein biosynthesis, plants, lycopene => lutein (module M01040, complete in this genome)
1. Lycopene <=> delta-Carotene (R06963, EC 5.5.1.18). Catalysed by lycopene epsilon-cyclase: 111465770, 111493821.
2. delta-Carotene <=> alpha-Carotene (R06962, EC 5.5.1.19). Catalysed by lycopene beta-cyclase: 111465974, 111477982.
3. alpha-Carotene <=> Zeinoxanthin. alpha-Carotene + 2 Reduced ferredoxin + H+ + Oxygen <=> Zeinoxanthin + 2 Oxidized ferredoxin + H2O (R07530, EC 1.14.15.24, 1.14.-.-). Catalysed by beta-carotene 3-hydroxylase: 111467695, 111469080, 111482629; beta-ring hydroxylase: 111482657.
4. Zeinoxanthin <=> Lutein. Zeinoxanthin + [Reduced NADPH---hemoprotein reductase] + Oxygen <=> Lutein + [Oxidized NADPH---hemoprotein reductase] + H2O (R07531, EC 1.14.14.158). Catalysed by carotenoid epsilon hydroxylase: 111471281.

Xanthophyll cycle (module M01046, complete in this genome)
1. Violaxanthin <=> Antheraxanthin. Violaxanthin + Ascorbate <=> Antheraxanthin + Dehydroascorbate + H2O (R07178, EC 1.23.5.1). Catalysed by violaxanthin de-epoxidase: 111465513.
2. Antheraxanthin <=> Zeaxanthin. Antheraxanthin + Ascorbate <=> Zeaxanthin + Dehydroascorbate + H2O (R07179, EC 1.23.5.1). Catalysed by violaxanthin de-epoxidase: 111465513.
3. Zeaxanthin <=> Antheraxanthin. Zeaxanthin + 2 Reduced ferredoxin + 2 H+ + Oxygen <=> Antheraxanthin + 2 Oxidized ferredoxin + H2O (R06946, EC 1.14.15.21). Catalysed by zeaxanthin epoxidase: 111499585.
4. Antheraxanthin <=> Violaxanthin. Antheraxanthin + 2 Reduced ferredoxin + 2 H+ + Oxygen <=> Violaxanthin + 2 Oxidized ferredoxin + H2O (R06947, EC 1.14.15.21). Catalysed by zeaxanthin epoxidase: 111499585.

Zeaxanthin biosynthesis, lycopene => beta-carotene => zeaxanthin (module M01045, complete in this genome)
1. Lycopene <=> gamma-Carotene (R05341, EC 5.5.1.19). Catalysed by lycopene beta-cyclase: 111465974, 111477982.
2. gamma-Carotene <=> beta-Carotene (R03824, EC 5.5.1.19). Catalysed by lycopene beta-cyclase: 111465974, 111477982.
3. beta-Carotene <=> beta-Cryptoxanthin. beta-Carotene + 2 Reduced ferredoxin + H+ + Oxygen <=> beta-Cryptoxanthin + 2 Oxidized ferredoxin + H2O (R07558, EC 1.14.15.24, 1.14.-.-). Catalysed by beta-carotene 3-hydroxylase: 111467695, 111469080, 111482629; beta-ring hydroxylase: 111482657.
4. beta-Cryptoxanthin <=> Zeaxanthin. beta-Cryptoxanthin + 2 Reduced ferredoxin + H+ + Oxygen <=> Zeaxanthin + 2 Oxidized ferredoxin + H2O (R07559, EC 1.14.15.24, 1.14.-.-). Catalysed by beta-carotene 3-hydroxylase: 111467695, 111469080, 111482629; beta-ring hydroxylase: 111482657.

Ethylene biosynthesis, methionine => ethylene (module M00368, complete in this genome)
1. L-Methionine <=> S-Adenosyl-L-methionine. Orthophosphate + Diphosphate + S-Adenosyl-L-methionine <=> ATP + L-Methionine + H2O (R00177, EC 2.5.1.6). Catalysed by S-adenosylmethionine synthetase: 111477898, 111481528, 111488251, 111493080, 111497829.
2. S-Adenosyl-L-methionine <=> 1-Aminocyclopropane-1-carboxylate. S-Adenosyl-L-methionine <=> 1-Aminocyclopropane-1-carboxylate + 5'-Methylthioadenosine (R00179, EC 4.4.1.14). Catalysed by 1-aminocyclopropane-1-carboxylate synthase: 111478535, 111483220, 111483239, 111485190, 111491962, 111496971, 111497071; 1-aminocyclopropane-1-carboxylate synthase 1/2/6: 111479912, 111482963, 111499253, 111499264.
3. 1-Aminocyclopropane-1-carboxylate <=> Ethylene. 1-Aminocyclopropane-1-carboxylate + Ascorbate + Oxygen <=> Ethylene + Cyanide ion + Dehydroascorbate + CO2 + 2 H2O (R07214, EC 1.14.17.4). Catalysed by aminocyclopropanecarboxylate oxidase: 111465402, 111469659, 111477086, 111478800, 111480303, 111485921, 111497285.

C10-C20 isoprenoid biosynthesis, bacteria (module M00364, complete in this genome)
1. Dimethylallyl diphosphate + Isopentenyl diphosphate <=> Geranyl diphosphate. Dimethylallyl diphosphate + Isopentenyl diphosphate <=> Diphosphate + Geranyl diphosphate (R01658, EC 2.5.1.1). Catalysed by farnesyl diphosphate synthase: 111471661, 111480625; geranylgeranyl diphosphate synthase, type II: 111470365, 111475905, 111486485, 111497495; geranyl diphosphate synthase: 111477757.
2. Geranyl diphosphate + Isopentenyl diphosphate <=> trans,trans-Farnesyl diphosphate. Geranyl diphosphate + Isopentenyl diphosphate <=> Diphosphate + trans,trans-Farnesyl diphosphate (R02003, EC 2.5.1.10). Catalysed by farnesyl diphosphate synthase: 111471661, 111480625; geranylgeranyl diphosphate synthase, type II: 111470365, 111475905, 111486485, 111497495.
3. trans,trans-Farnesyl diphosphate + Isopentenyl diphosphate <=> Geranylgeranyl diphosphate. trans,trans-Farnesyl diphosphate + Isopentenyl diphosphate <=> Diphosphate + Geranylgeranyl diphosphate (R02061, EC 2.5.1.29). Catalysed by geranylgeranyl diphosphate synthase, type II: 111470365, 111475905, 111486485, 111497495.

Tyrosine biosynthesis, chorismate => arogenate => tyrosine (module M00040, complete in this genome)
1. Chorismate <=> Prephenate (R01715, EC 5.4.99.5). Catalysed by chorismate mutase: 111468907, 111476707, 111480868, 111487612, 111489572.
2. Prephenate <=> L-Arogenate. Oxaloacetate + L-Arogenate <=> L-Aspartate + Prephenate (R01731, EC 2.6.1.78). Catalysed by bifunctional aspartate aminotransferase and glutamate/aspartate-prephenate aminotransferase: 111480013.
3. L-Arogenate <=> L-Tyrosine. L-Arogenate + NADP+ <=> L-Tyrosine + CO2 + NADPH + H+ (R00733, EC 1.3.1.78). Catalysed by arogenate dehydrogenase (NADP+), plant: 111465461, 111493711.

Cysteine biosynthesis, serine => cysteine (module M00021, complete in this genome)
1. L-Serine <=> O-Acetyl-L-serine. L-Serine + Acetyl-CoA <=> O-Acetyl-L-serine + CoA (R00586, EC 2.3.1.30). Catalysed by serine O-acetyltransferase: 111465397, 111474114, 111480608, 111497355.
2. O-Acetyl-L-serine + Hydrogen sulfide <=> L-Cysteine. O-Acetyl-L-serine + Hydrogen sulfide <=> L-Cysteine + Acetate (R00897, EC 2.5.1.47). Catalysed by cysteine synthase: 111465603, 111466399, 111473555, 111473556, 111476428, 111492818, 111493685, 111495347, 111495355; L-3-cyanoalanine synthase/ cysteine synthase: 111499275.

Plastoquinone biosynthesis, homogentisate + solanesyl-PP => plastoquinol (module M00933, complete in this genome)
1. Homogentisate + all-trans-Nonaprenyl diphosphate <=> 2-Methyl-6-solanyl-1,4-benzoquinol. Homogentisate + all-trans-Nonaprenyl diphosphate <=> 2-Methyl-6-solanyl-1,4-benzoquinol + Diphosphate + CO2 (R08782, EC 2.5.1.117). Catalysed by homogentisate solanesyltransferase: 111481663, 111481664, 111498286, 111498673.
2. 2-Methyl-6-solanyl-1,4-benzoquinol <=> Plastoquinol-9. S-Adenosyl-L-methionine + 2-Methyl-6-solanyl-1,4-benzoquinol <=> S-Adenosyl-L-homocysteine + Plastoquinol-9 (R10709, EC 2.1.1.295). Catalysed by MPBQ/MSBQ methyltransferase: 111466918, 111491019.

Siroheme biosynthesis, glutamyl-tRNA => siroheme (module M00846, partly present)
1. L-Glutamyl-tRNA(Glu) <=> (S)-4-Amino-5-oxopentanoate. Reaction R04109 (111470602, 111492117), as in step 2 of module M00121.
2. (S)-4-Amino-5-oxopentanoate <=> 5-Aminolevulinate. Reaction R02272 (111471023, 111486000), as in step 3 of module M00121.
3. 5-Aminolevulinate <=> Porphobilinogen. Reaction R00036 (111487051), as in step 4 of module M00121.
4. Porphobilinogen <=> Hydroxymethylbilane. Reaction R00084 (111481450, 111493083), as in step 5 of module M00121.
5. Hydroxymethylbilane <=> Uroporphyrinogen III. Reaction R03165 (111492039, 111496019), as in step 6 of module M00121.
6. Uroporphyrinogen III <=> Precorrin 2. 2 S-Adenosyl-L-methionine + Uroporphyrinogen III <=> 2 S-Adenosyl-L-homocysteine + Precorrin 2 (R03194, EC 2.1.1.107). Catalysed by uroporphyrin-III C-methyltransferase: 111488402.
7. Precorrin 2 <=> Sirohydrochlorin. Reaction R03947. No gene is listed for this step.
8. Sirohydrochlorin <=> Siroheme. Siroheme + 2 H+ <=> Fe2+ + Sirohydrochlorin (R02864, EC 4.99.1.4). Catalysed by sirohydrochlorin ferrochelatase: 111489668.

Ornithine-ammonia cycle (module M00978, partly present)
1. Ammonia <=> L-Glutamine. ATP + L-Glutamate + Ammonia <=> ADP + Orthophosphate + L-Glutamine (R00253, EC 6.3.1.2). Catalysed by glutamine synthetase: 111472242, 111478799, 111479038, 111482166, 111488088, 111489064, 111492678, 111497840.
2. L-Glutamine <=> Carbamoyl phosphate. 2 ATP + L-Glutamine + HCO3- + H2O <=> 2 ADP + Orthophosphate + L-Glutamate + Carbamoyl phosphate (R00575, EC 6.3.5.5). Catalysed by carbamoyl-phosphate synthase large subunit: 111476977, 111480508; carbamoyl-phosphate synthase small subunit: 111486271, 111499747.
3. Carbamoyl phosphate <=> L-Citrulline. Carbamoyl phosphate + L-Ornithine <=> Orthophosphate + L-Citrulline (R01398, EC 2.1.3.3). Catalysed by ornithine carbamoyltransferase: 111475025, 111480972.
4. L-Citrulline <=> N-(L-Arginino)succinate. ATP + L-Citrulline + L-Aspartate <=> AMP + Diphosphate + N-(L-Arginino)succinate (R01954, EC 6.3.4.5). Catalysed by argininosuccinate synthase: 111466038, 111490225, 111495262.
5. N-(L-Arginino)succinate <=> L-Arginine. N-(L-Arginino)succinate <=> Fumarate + L-Arginine (R01086, EC 4.3.2.1). Catalysed by argininosuccinate lyase: 111477131, 111492127, 111495929.
6. L-Arginine <=> CO2 + Ammonia. Reaction R13308. No gene is listed for this step.

Pantothenate biosynthesis, valine/L-aspartate => pantothenate (module M00119, partly present)
1. L-Valine <=> 3-Methyl-2-oxobutanoic acid. Reaction R01214 (111478065, 111492027, 111496411, 111496740), as in step 5 of module M00019.
2. 3-Methyl-2-oxobutanoic acid <=> 2-Dehydropantoate. 5,10-Methylenetetrahydrofolate + 3-Methyl-2-oxobutanoic acid + H2O <=> Tetrahydrofolate + 2-Dehydropantoate (R01226, EC 2.1.2.11). Catalysed by 3-methyl-2-oxobutanoate hydroxymethyltransferase: 111488459.
3. 2-Dehydropantoate <=> (R)-Pantoate. Reaction R02472. No gene is listed for this step.
4. New starting compound: L-Aspartate <=> beta-Alanine. L-Aspartate <=> beta-Alanine + CO2 (R00489, EC 4.1.1.15). Catalysed by glutamate decarboxylase: 111487631, 111487640, 111487819, 111488884, 111489676, 111492798.
5. (R)-Pantoate + beta-Alanine <=> Pantothenate. ATP + (R)-Pantoate + beta-Alanine <=> AMP + Diphosphate + Pantothenate (R02473, EC 6.3.2.1). Catalysed by pantoate--beta-alanine ligase: 111466858, 111491569.

Trehalose biosynthesis, D-glucose-1P => trehalose (module M00565, partly present)
1. D-Glucose 1-phosphate <=> ADP-glucose. ATP + D-Glucose 1-phosphate <=> Diphosphate + ADP-glucose (R00948, EC 2.7.7.27). Catalysed by glucose-1-phosphate adenylyltransferase: 111468168, 111474940, 111479189, 111480873, 111484220, 111486451, 111499163, 111499553.
2. ADP-glucose <=> Amylose. ADP-glucose + Amylose <=> ADP + Amylose (R02421, EC 2.4.1.21, 2.4.1.242). Catalysed by starch synthase: 111482246, 111489998, 111495411, 111496933, 111497101; granule-bound starch synthase: 111469034, 111491113.
3. Amylose <=> Starch (R02110, EC 2.4.1.18). Catalysed by 1,4-alpha-glucan branching enzyme: 111476992, 111481575, 111493933, 111498748.
4. Starch <=> Maltodextrin. Starch + n H2O <=> (n+1) Maltodextrin (R11261, EC 3.2.1.68). Catalysed by isoamylase: 111472580, 111476487, 111488814.
5. Maltodextrin <=> 1-alpha-D-[(1->4)-alpha-D-Glucosyl](n-1)-alpha-D-glucopyranoside. Reaction R01824. No gene is listed for this step.
6. 1-alpha-D-[(1->4)-alpha-D-Glucosyl](n-1)-alpha-D-glucopyranoside <=> alpha,alpha-Trehalose. Reaction R11256. No gene is listed for this step.

Phenylalanine biosynthesis, chorismate => phenylpyruvate => phenylalanine (module M00024, partly present)
1. Chorismate <=> Prephenate. Reaction R01715 (111468907, 111476707, 111480868, 111487612, 111489572), as in step 1 of module M00040.
